Cardiolipin Biosynthesis CL(10:0/i-13:0/15:0/23:0) (SMP0180663)

Organism: Homo sapiens
Category: Metabolic

Reactions among these elements
1. Dihydroxyacetone phosphate + NADH => Glycerol 3-phosphate + NAD; catalyst: Glycerol-3-phosphate dehydrogenase [NAD(+)], cytoplasmic (GPD1)
2. Decanoyl-CoA + Glycerol 3-phosphate => Coenzyme A + LysoPA(10:0/0:0); catalyst: Glycerol-3-phosphate acyltransferase (GPAM), glycerol-3-phosphate acyltransferase
3. LysoPA(10:0/0:0) + Isotridecanoyl-CoA => Coenzyme A + PA(10:0/i-13:0); catalyst: 1-Acyl-sn-glycerol-3-phosphate acyltransferase epsilon

Proteins
Glycerol-3-phosphate dehydrogenase [NAD(+)], cytoplasmic (GPD1, P21695); 1-Acyl-sn-glycerol-3-phosphate acyltransferase epsilon (AGPAT5, Q9NUQ2); Phosphatidate cytidylyltransferase 2 (CDS2, O95674); CDP-diacylglycerol--glycerol-3-phosphate 3-phosphatidyltransferase, mitochondrial (PGS1, Q32NB8); Phosphatidylglycerophosphatase and protein-tyrosine phosphatase 1 (PTPMT1, Q8WUK0); Cardiolipin synthase (CRLS1, Q9UJA2); Glycerol-3-phosphate acyltransferase

Genes in the diagram
GPAM

Metabolites
Coenzyme A; Cytidine monophosphate; Cytidine triphosphate; Decanoyl-CoA; Dihydroxyacetone phosphate; Glycerol 3-phosphate; Hydrogen Ion; Isotridecanoyl-CoA; LysoPA(10:0/0:0); NAD; NADH; PA(10:0/i-13:0); PG(16:0/16:0); Phosphate; Pyrophosphate; Water

Description
Cardiolipin (CL) is an important component of the inner mitochondrial membrane where it constitutes about 20% of the total lipid composition. It is essential for the optimal function of numerous enzymes that are involved in mitochondrial energy metabolism (Wikipedia). Cardiolipin biosynthesis occurs mainly in the mitochondria, but there also exists an alternative synthesis route for CDP-diacylglycerol that takes place in the endoplasmic reticulum. This second route may supplement this pathway. All membrane-localized enzymes are coloured dark green in the image. First, dihydroxyacetone phosphate (or glycerone phosphate) from glycolysis is used by the cytosolic enzyme glycerol-3-phosphate dehydrogenase [NAD(+)] to synthesize sn-glycerol 3-phosphate. Second, the mitochondrial outer membrane enzyme glycerol-3-phosphate acyltransferase esterifies an acyl-group to the sn-1 position of sn-glycerol 3-phosphate to form 1-acyl-sn-glycerol 3-phosphate (lysophosphatidic acid or LPA). Third, the enzyme 1-acyl-sn-glycerol-3-phosphate acyltransferase converts LPA into phosphatidic acid (PA or 1,2-diacyl-sn-glycerol 3-phosphate) by esterifying an acyl-group to the sn-2 position of the glycerol backbone. PA is then transferred to the inner mitochondrial membrane to continue cardiolipin synthesis. Fourth, magnesium-dependent phosphatidate cytidylyltransferase catalyzes the conversion of PA into CDP-diacylglycerol. Fifth, CDP-diacylglycerol--glycerol-3-phosphate 3-phosphatidyltransferase synthesizes phosphatidylglycerophosphate (PGP). Sixth, phosphatidylglycerophosphatase and protein-tyrosine phosphatase dephosphorylates PGP to form phosphatidylglycerol (PG). Last, cardiolipin synthase catalyzes the synthesis of cardiolipin by transferring a phosphatidyl group from a second CDP-diacylglycerol to PG. It requires a divalent metal cation cofactor.

References
PMID 16678169, PMID 21173190, PMID 22409430, PMID 16460752, PMID 24549054, PMID 7772607, PMID 14702039, PMID 17974005